oleate biosynthesis I (plants) in an organism or community that the file does not name
Subsystem of EctoFastaAA_SEED_model (natJimenez/eukaryo_methods), a genome-scale metabolic model of an organism or community that the file does not name. It holds 5 reactions and 9 genes.
The model file names no subsystems; reactions are grouped by the subsystem or pathway that their identifiers have in BiGG, VMH, KEGG or MetaCyc, so a group may be only a fragment of its pathway.

1. acyl coa transferase (c18:1(c9)), EC 6.2.1.3
   ATP + CoA + Oleate => PPi + AMP + H+ + cis-octadec-9-enoyl-coa  (endoplasmic_Reticulum_0)
   Genes: CBJ25686.1 or CBJ33606.1 or CBN78045.1 or CBN78354.1 or CBJ32681.1

2. acyl coa transferase (c18:1(c9)), EC 6.2.1.3
   ATP + CoA + Oleate => PPi + AMP + H+ + cis-octadec-9-enoyl-coa  (peroxisome_0)
   Genes: CBJ32681.1 or CBN78354.1 or CBN78045.1 or CBJ25686.1 or CBJ33606.1

3. RXN-7903, EC 1.14.19.2
   O2 + Stearoyl-[acyl-carrier protein] + Reduced-ferredoxins <=> 2 H2O + O-(S-(9Z)-octadecenoylpantetheine-4'-phosphoryl)-L-serine residue + Oxidized-ferredoxins  (stroma_0)
   Genes: CBJ25938.1 or CBN79738.1

4. oleoyl acyl carrier protein hydrolase d0, EC 3.1.2.14
   H2O + H+ + O-(S-(9Z)-octadecenoylpantetheine-4'-phosphoryl)-L-serine residue <=> Oleate + ACP  (stroma_0)
   Genes: CBJ33424.1 or CBJ29591.1

5. acyl coa transferase (c18:1(c9)), EC 6.2.1.3
   ATP + CoA + Oleate => PPi + AMP + H+ + cis-octadec-9-enoyl-coa  (stroma_0)
   Genes: CBJ32681.1 or CBJ25686.1 or CBJ33606.1 or CBN78354.1 or CBN78045.1